Metabolic pathways - Halobacteriovorax sp. BALOs_7 (part 1 of 5)
KEGG pathway hax01100
Organism: Halobacteriovorax sp. BALOs_7 (Prokaryotes > Bacteria > Bdellovibrionota > Halobacteriovorax)
Projected from a reference pathway through KEGG orthologs, so not all of it need apply to this organism.
Class: Pathway map

Fatty acid biosynthesis, elongation (module M00083, complete in this genome)
Step 1: Acetyl-[acyl-carrier protein] + Malonyl-[acyl-carrier protein] <=> Acetoacetyl-[acp]. Acetyl-[acyl-carrier protein] + Malonyl-[acyl-carrier protein] <=> Acetoacetyl-[acp] + CO2 + Acyl-carrier protein (R04355, EC 2.3.1.179). Catalysed by 3-oxoacyl-[acyl-carrier-protein] synthase II: fabF (BALOs_0475), fabF (BALOs_1691).
Step 2: Acetoacetyl-[acp] <=> (3R)-3-Hydroxybutanoyl-[acyl-carrier protein]. (3R)-3-Hydroxybutanoyl-[acyl-carrier protein] + NADP+ <=> Acetoacetyl-[acp] + NADPH + H+ (R04533, EC 1.1.1.100). Catalysed by 3-oxoacyl-[acyl-carrier protein] reductase: fabG (BALOs_0479), fabG (BALOs_1190), fabG (BALOs_1354).
Step 3: (3R)-3-Hydroxybutanoyl-[acyl-carrier protein] <=> But-2-enoyl-[acyl-carrier protein]. (3R)-3-Hydroxybutanoyl-[acyl-carrier protein] <=> But-2-enoyl-[acyl-carrier protein] + H2O (R04428, EC 4.2.1.59). Catalysed by 3-hydroxyacyl-[acyl-carrier-protein] dehydratase: fabZ (BALOs_0446), fabZ (BALOs_0768), fabZ (BALOs_1355).
Step 4: But-2-enoyl-[acyl-carrier protein] <=> Butyryl-[acp]. Butyryl-[acp] + NAD+ <=> But-2-enoyl-[acyl-carrier protein] + NADH + H+ (R04429, EC 1.3.1.9). Catalysed by enoyl-[acyl-carrier protein] reductase I: fabI (BALOs_1356), fabI (BALOs_2019); enoyl-[acyl-carrier protein] reductase II: fabK (BALOs_1535). Alternatively: Butyryl-[acp] + NADP+ <=> But-2-enoyl-[acyl-carrier protein] + NADPH + H+ (R04430, EC 1.3.1.10). Catalysed by enoyl-[acyl-carrier protein] reductase I: fabI.
Step 5: Butyryl-[acp] + Malonyl-[acyl-carrier protein] <=> 3-Oxohexanoyl-[acp]. Butyryl-[acp] + Malonyl-[acyl-carrier protein] <=> 3-Oxohexanoyl-[acp] + CO2 + Acyl-carrier protein (R04952, EC 2.3.1.179). Catalysed by 3-oxoacyl-[acyl-carrier-protein] synthase II: fabF.
Step 6: 3-Oxohexanoyl-[acp] <=> (3R)-3-Hydroxyhexanoyl-[acyl-carrier protein]. (3R)-3-Hydroxyhexanoyl-[acyl-carrier protein] + NADP+ <=> 3-Oxohexanoyl-[acp] + NADPH + H+ (R04953, EC 1.1.1.100). Catalysed by 3-oxoacyl-[acyl-carrier protein] reductase: fabG.
Step 7: (3R)-3-Hydroxyhexanoyl-[acyl-carrier protein] <=> trans-Hex-2-enoyl-[acp]. (3R)-3-Hydroxyhexanoyl-[acyl-carrier protein] <=> trans-Hex-2-enoyl-[acp] + H2O (R04954, EC 4.2.1.59). Catalysed by 3-hydroxyacyl-[acyl-carrier-protein] dehydratase: fabZ.
Step 8: trans-Hex-2-enoyl-[acp] <=> Hexanoyl-[acp]. Hexanoyl-[acp] + NAD+ <=> trans-Hex-2-enoyl-[acp] + NADH + H+ (R04955, EC 1.3.1.9). Catalysed by enoyl-[acyl-carrier protein] reductase I: fabI; enoyl-[acyl-carrier protein] reductase II: fabK. Alternatively: Hexanoyl-[acp] + NADP+ <=> trans-Hex-2-enoyl-[acp] + NADPH + H+ (R04956, EC 1.3.1.10). Catalysed by enoyl-[acyl-carrier protein] reductase I: fabI.
Step 9: Hexanoyl-[acp] + Malonyl-[acyl-carrier protein] <=> 3-Oxooctanoyl-[acp]. Hexanoyl-[acp] + Malonyl-[acyl-carrier protein] <=> 3-Oxooctanoyl-[acp] + CO2 + Acyl-carrier protein (R04957, EC 2.3.1.179). Catalysed by 3-oxoacyl-[acyl-carrier-protein] synthase II: fabF.
Step 10: 3-Oxooctanoyl-[acp] <=> (3R)-3-Hydroxyoctanoyl-[acyl-carrier protein]. (3R)-3-Hydroxyoctanoyl-[acyl-carrier protein] + NADP+ <=> 3-Oxooctanoyl-[acp] + NADPH + H+ (R04536, EC 1.1.1.100). Catalysed by 3-oxoacyl-[acyl-carrier protein] reductase: fabG.
Step 11: (3R)-3-Hydroxyoctanoyl-[acyl-carrier protein] <=> trans-Oct-2-enoyl-[acp]. (3R)-3-Hydroxyoctanoyl-[acyl-carrier protein] <=> trans-Oct-2-enoyl-[acp] + H2O (R04537, EC 4.2.1.59). Catalysed by 3-hydroxyacyl-[acyl-carrier-protein] dehydratase: fabZ.
Step 12: trans-Oct-2-enoyl-[acp] <=> Octanoyl-[acp]. Octanoyl-[acp] + NAD+ <=> trans-Oct-2-enoyl-[acp] + NADH + H+ (R04958, EC 1.3.1.9). Catalysed by enoyl-[acyl-carrier protein] reductase I: fabI; enoyl-[acyl-carrier protein] reductase II: fabK. Alternatively: Octanoyl-[acp] + NADP+ <=> trans-Oct-2-enoyl-[acp] + NADPH + H+ (R04959, EC 1.3.1.10). Catalysed by enoyl-[acyl-carrier protein] reductase I: fabI.
Step 13: Octanoyl-[acp] + Malonyl-[acyl-carrier protein] <=> 3-Oxodecanoyl-[acp]. Octanoyl-[acp] + Malonyl-[acyl-carrier protein] <=> 3-Oxodecanoyl-[acp] + CO2 + Acyl-carrier protein (R04960, EC 2.3.1.179). Catalysed by 3-oxoacyl-[acyl-carrier-protein] synthase II: fabF.
Step 14: 3-Oxodecanoyl-[acp] <=> (3R)-3-Hydroxydecanoyl-[acyl-carrier protein]. (3R)-3-Hydroxydecanoyl-[acyl-carrier protein] + NADP+ <=> 3-Oxodecanoyl-[acp] + NADPH (R04534, EC 1.1.1.100). Catalysed by 3-oxoacyl-[acyl-carrier protein] reductase: fabG.
Step 15: (3R)-3-Hydroxydecanoyl-[acyl-carrier protein] <=> trans-Dec-2-enoyl-[acp]. (3R)-3-Hydroxydecanoyl-[acyl-carrier protein] <=> trans-Dec-2-enoyl-[acp] + H2O (R04535, EC 4.2.1.59). Catalysed by 3-hydroxyacyl-[acyl-carrier-protein] dehydratase: fabZ.
Step 16: trans-Dec-2-enoyl-[acp] <=> Decanoyl-[acp]. Decanoyl-[acp] + NAD+ <=> trans-Dec-2-enoyl-[acp] + NADH + H+ (R04961, EC 1.3.1.9). Catalysed by enoyl-[acyl-carrier protein] reductase I: fabI; enoyl-[acyl-carrier protein] reductase II: fabK. Alternatively: Decanoyl-[acp] + NADP+ <=> trans-Dec-2-enoyl-[acp] + NADPH + H+ (R04962, EC 1.3.1.10). Catalysed by enoyl-[acyl-carrier protein] reductase I: fabI.
Step 17: Decanoyl-[acp] + Malonyl-[acyl-carrier protein] <=> 3-Oxododecanoyl-[acp]. Decanoyl-[acp] + Malonyl-[acyl-carrier protein] <=> 3-Oxododecanoyl-[acp] + CO2 + Acyl-carrier protein (R04963, EC 2.3.1.179). Catalysed by 3-oxoacyl-[acyl-carrier-protein] synthase II: fabF.
Step 18: 3-Oxododecanoyl-[acp] <=> (3R)-3-Hydroxydodecanoyl-[acyl-carrier protein]. (3R)-3-Hydroxydodecanoyl-[acyl-carrier protein] + NADP+ <=> 3-Oxododecanoyl-[acp] + NADPH + H+ (R04964, EC 1.1.1.100). Catalysed by 3-oxoacyl-[acyl-carrier protein] reductase: fabG.
Step 19: (3R)-3-Hydroxydodecanoyl-[acyl-carrier protein] <=> trans-Dodec-2-enoyl-[acp]. (3R)-3-Hydroxydodecanoyl-[acyl-carrier protein] <=> trans-Dodec-2-enoyl-[acp] + H2O (R04965, EC 4.2.1.59). Catalysed by 3-hydroxyacyl-[acyl-carrier-protein] dehydratase: fabZ.
Step 20: trans-Dodec-2-enoyl-[acp] <=> Dodecanoyl-[acyl-carrier protein]. Dodecanoyl-[acyl-carrier protein] + NAD+ <=> trans-Dodec-2-enoyl-[acp] + NADH + H+ (R04724, EC 1.3.1.9). Catalysed by enoyl-[acyl-carrier protein] reductase I: fabI; enoyl-[acyl-carrier protein] reductase II: fabK. Alternatively: Dodecanoyl-[acyl-carrier protein] + NADP+ <=> trans-Dodec-2-enoyl-[acp] + NADPH + H+ (R04725, EC 1.3.1.10). Catalysed by enoyl-[acyl-carrier protein] reductase I: fabI.
Step 21: Dodecanoyl-[acyl-carrier protein] + Malonyl-[acyl-carrier protein] <=> 3-Oxotetradecanoyl-[acp]. Dodecanoyl-[acyl-carrier protein] + Malonyl-[acyl-carrier protein] <=> 3-Oxotetradecanoyl-[acp] + CO2 + Acyl-carrier protein (R04726, EC 2.3.1.179). Catalysed by 3-oxoacyl-[acyl-carrier-protein] synthase II: fabF.
Step 22: 3-Oxotetradecanoyl-[acp] <=> (3R)-3-Hydroxytetradecanoyl-[acyl-carrier protein]. (3R)-3-Hydroxytetradecanoyl-[acyl-carrier protein] + NADP+ <=> 3-Oxotetradecanoyl-[acp] + NADPH + H+ (R04566, EC 1.1.1.100). Catalysed by 3-oxoacyl-[acyl-carrier protein] reductase: fabG.
Step 23: (3R)-3-Hydroxytetradecanoyl-[acyl-carrier protein] <=> trans-Tetradec-2-enoyl-[acp]. (3R)-3-Hydroxytetradecanoyl-[acyl-carrier protein] <=> trans-Tetradec-2-enoyl-[acp] + H2O (R04568, EC 4.2.1.59). Catalysed by 3-hydroxyacyl-[acyl-carrier-protein] dehydratase: fabZ.
Step 24: trans-Tetradec-2-enoyl-[acp] <=> Tetradecanoyl-[acp]. Tetradecanoyl-[acp] + NAD+ <=> trans-Tetradec-2-enoyl-[acp] + NADH + H+ (R04966, EC 1.3.1.9). Catalysed by enoyl-[acyl-carrier protein] reductase I: fabI; enoyl-[acyl-carrier protein] reductase II: fabK. Alternatively: Tetradecanoyl-[acp] + NADP+ <=> trans-Tetradec-2-enoyl-[acp] + NADPH + H+ (R04967, EC 1.3.1.10). Catalysed by enoyl-[acyl-carrier protein] reductase I: fabI.
Step 25: Tetradecanoyl-[acp] + Malonyl-[acyl-carrier protein] <=> 3-Oxohexadecanoyl-[acp]. Tetradecanoyl-[acp] + Malonyl-[acyl-carrier protein] <=> 3-Oxohexadecanoyl-[acp] + CO2 + Acyl-carrier protein (R04968, EC 2.3.1.179). Catalysed by 3-oxoacyl-[acyl-carrier-protein] synthase II: fabF.
Step 26: 3-Oxohexadecanoyl-[acp] <=> (3R)-3-Hydroxypalmitoyl-[acyl-carrier protein]. (3R)-3-Hydroxypalmitoyl-[acyl-carrier protein] + NADP+ <=> 3-Oxohexadecanoyl-[acp] + NADPH + H+ (R04543, EC 1.1.1.100). Catalysed by 3-oxoacyl-[acyl-carrier protein] reductase: fabG.
Step 27: (3R)-3-Hydroxypalmitoyl-[acyl-carrier protein] <=> trans-Hexadec-2-enoyl-[acp]. (3R)-3-Hydroxypalmitoyl-[acyl-carrier protein] <=> trans-Hexadec-2-enoyl-[acp] + H2O (R04544, EC 4.2.1.59). Catalysed by 3-hydroxyacyl-[acyl-carrier-protein] dehydratase: fabZ.
Step 28: trans-Hexadec-2-enoyl-[acp] <=> Hexadecanoyl-[acp]. Hexadecanoyl-[acp] + NAD+ <=> trans-Hexadec-2-enoyl-[acp] + NADH + H+ (R04969, EC 1.3.1.9). Catalysed by enoyl-[acyl-carrier protein] reductase I: fabI; enoyl-[acyl-carrier protein] reductase II: fabK. Alternatively: Hexadecanoyl-[acp] + NADP+ <=> trans-Hexadec-2-enoyl-[acp] + NADPH + H+ (R04970, EC 1.3.1.10). Catalysed by enoyl-[acyl-carrier protein] reductase I: fabI.

beta-Oxidation (module M00087, complete in this genome)
Step 1: Palmitoyl-CoA <=> trans-Hexadec-2-enoyl-CoA. Palmitoyl-CoA + FAD <=> trans-Hexadec-2-enoyl-CoA + FADH2 (R01279, EC 1.3.8.7). Catalysed by acyl-CoA dehydrogenase: BALOs_2997.
Step 2: trans-Hexadec-2-enoyl-CoA <=> (S)-3-Hydroxyhexadecanoyl-CoA. (S)-3-Hydroxyhexadecanoyl-CoA <=> trans-Hexadec-2-enoyl-CoA + H2O (R04738, EC 4.2.1.17). Catalysed by enoyl-CoA hydratase: paaF (BALOs_1958); 3-hydroxyacyl-CoA dehydrogenase / enoyl-CoA hydratase / 3-hydroxybutyryl-CoA epimerase: fadJ (BALOs_1617).
Step 3: (S)-3-Hydroxyhexadecanoyl-CoA <=> 3-Oxopalmitoyl-CoA. (S)-3-Hydroxyhexadecanoyl-CoA + NAD+ <=> 3-Oxopalmitoyl-CoA + NADH + H+ (R04737, EC 1.1.1.35). Catalysed by 3-hydroxyacyl-CoA dehydrogenase / enoyl-CoA hydratase / 3-hydroxybutyryl-CoA epimerase: fadJ.
Step 4: 3-Oxopalmitoyl-CoA <=> Tetradecanoyl-CoA + Acetyl-CoA. Reaction R03991. No gene is listed for this step.
Step 5: Tetradecanoyl-CoA <=> trans-Tetradec-2-enoyl-CoA. Tetradecanoyl-CoA + FAD <=> trans-Tetradec-2-enoyl-CoA + FADH2 (R03990, EC 1.3.8.7). Catalysed by acyl-CoA dehydrogenase: BALOs_2997.
Step 6: trans-Tetradec-2-enoyl-CoA <=> (S)-3-Hydroxytetradecanoyl-CoA. (S)-3-Hydroxytetradecanoyl-CoA <=> trans-Tetradec-2-enoyl-CoA + H2O (R04740, EC 4.2.1.17). Catalysed by enoyl-CoA hydratase: paaF; 3-hydroxyacyl-CoA dehydrogenase / enoyl-CoA hydratase / 3-hydroxybutyryl-CoA epimerase: fadJ.
Step 7: (S)-3-Hydroxytetradecanoyl-CoA <=> 3-Oxotetradecanoyl-CoA. (S)-3-Hydroxytetradecanoyl-CoA + NAD+ <=> 3-Oxotetradecanoyl-CoA + NADH (R04739, EC 1.1.1.35). Catalysed by 3-hydroxyacyl-CoA dehydrogenase / enoyl-CoA hydratase / 3-hydroxybutyryl-CoA epimerase: fadJ.
Step 8: 3-Oxotetradecanoyl-CoA <=> Lauroyl-CoA + Acetyl-CoA. Reaction R03858. No gene is listed for this step.
Step 9: Lauroyl-CoA <=> 2-trans-Dodecenoyl-CoA. Lauroyl-CoA + FAD <=> 2-trans-Dodecenoyl-CoA + FADH2 (R03857, EC 1.3.8.7). Catalysed by acyl-CoA dehydrogenase: BALOs_2997.
Step 10: 2-trans-Dodecenoyl-CoA <=> (S)-3-Hydroxydodecanoyl-CoA. (S)-3-Hydroxydodecanoyl-CoA <=> 2-trans-Dodecenoyl-CoA + H2O (R04170, EC 4.2.1.17). Catalysed by enoyl-CoA hydratase: paaF; 3-hydroxyacyl-CoA dehydrogenase / enoyl-CoA hydratase / 3-hydroxybutyryl-CoA epimerase: fadJ.
Step 11: (S)-3-Hydroxydodecanoyl-CoA <=> 3-Oxododecanoyl-CoA. (S)-3-Hydroxydodecanoyl-CoA + NAD+ <=> 3-Oxododecanoyl-CoA + NADH + H+ (R04741, EC 1.1.1.35). Catalysed by 3-hydroxyacyl-CoA dehydrogenase / enoyl-CoA hydratase / 3-hydroxybutyryl-CoA epimerase: fadJ.
Step 12: 3-Oxododecanoyl-CoA <=> Decanoyl-CoA + Acetyl-CoA. Reaction R04742. No gene is listed for this step.
Step 13: Decanoyl-CoA <=> trans-Dec-2-enoyl-CoA. Decanoyl-CoA + FAD <=> trans-Dec-2-enoyl-CoA + FADH2 (R04754, EC 1.3.8.7). Catalysed by acyl-CoA dehydrogenase: BALOs_2997.
Step 14: trans-Dec-2-enoyl-CoA <=> (S)-Hydroxydecanoyl-CoA. (S)-Hydroxydecanoyl-CoA <=> trans-Dec-2-enoyl-CoA + H2O (R04744, EC 4.2.1.17). Catalysed by enoyl-CoA hydratase: paaF; 3-hydroxyacyl-CoA dehydrogenase / enoyl-CoA hydratase / 3-hydroxybutyryl-CoA epimerase: fadJ.
Step 15: (S)-Hydroxydecanoyl-CoA <=> 3-Oxodecanoyl-CoA. Reaction R04743. No gene is listed for this step.
Step 16: 3-Oxodecanoyl-CoA <=> Octanoyl-CoA + Acetyl-CoA. Reaction R03778. No gene is listed for this step.
Step 17: Octanoyl-CoA <=> trans-Oct-2-enoyl-CoA. Octanoyl-CoA + FAD <=> trans-Oct-2-enoyl-CoA + FADH2 (R03777, EC 1.3.8.7). Catalysed by acyl-CoA dehydrogenase: BALOs_2997.
Step 18: trans-Oct-2-enoyl-CoA <=> (S)-3-Hydroxyoctanoyl-CoA. (S)-3-Hydroxyoctanoyl-CoA <=> trans-Oct-2-enoyl-CoA + H2O (R04746, EC 4.2.1.17). Catalysed by enoyl-CoA hydratase: paaF; 3-hydroxyacyl-CoA dehydrogenase / enoyl-CoA hydratase / 3-hydroxybutyryl-CoA epimerase: fadJ.
Step 19: (S)-3-Hydroxyoctanoyl-CoA <=> 3-Oxooctanoyl-CoA. (S)-3-Hydroxyoctanoyl-CoA + NAD+ <=> 3-Oxooctanoyl-CoA + NADH + H+ (R04745, EC 1.1.1.35). Catalysed by 3-hydroxyacyl-CoA dehydrogenase / enoyl-CoA hydratase / 3-hydroxybutyryl-CoA epimerase: fadJ.
Step 20: 3-Oxooctanoyl-CoA <=> Hexanoyl-CoA + Acetyl-CoA. Reaction R04747. No gene is listed for this step.
Step 21: Hexanoyl-CoA <=> trans-Hex-2-enoyl-CoA. Hexanoyl-CoA + FAD <=> trans-Hex-2-enoyl-CoA + FADH2 (R04751, EC 1.3.8.1, 1.3.8.7). Catalysed by butyryl-CoA dehydrogenase: BALOs_0501; acyl-CoA dehydrogenase: BALOs_2997.
Step 22: trans-Hex-2-enoyl-CoA <=> (S)-Hydroxyhexanoyl-CoA. (S)-Hydroxyhexanoyl-CoA <=> trans-Hex-2-enoyl-CoA + H2O (R04749, EC 4.2.1.17). Catalysed by enoyl-CoA hydratase: paaF; 3-hydroxyacyl-CoA dehydrogenase / enoyl-CoA hydratase / 3-hydroxybutyryl-CoA epimerase: fadJ.
Step 23: (S)-Hydroxyhexanoyl-CoA <=> 3-Oxohexanoyl-CoA. (S)-Hydroxyhexanoyl-CoA + NAD+ <=> 3-Oxohexanoyl-CoA + NADH + H+ (R04748, EC 1.1.1.35). Catalysed by 3-hydroxyacyl-CoA dehydrogenase / enoyl-CoA hydratase / 3-hydroxybutyryl-CoA epimerase: fadJ.
Step 24: 3-Oxohexanoyl-CoA <=> Butanoyl-CoA + Acetyl-CoA. Acetyl-CoA + Butanoyl-CoA <=> CoA + 3-Oxohexanoyl-CoA (R01177, EC 2.3.1.9). Catalysed by acetyl-CoA C-acetyltransferase: BALOs_1618, BALOs_1836, BALOs_2564.
Step 25: Butanoyl-CoA <=> Crotonoyl-CoA. Butanoyl-CoA + FAD <=> FADH2 + Crotonoyl-CoA (R01175, EC 1.3.8.1, 1.3.8.7). Catalysed by butyryl-CoA dehydrogenase: BALOs_0501; acyl-CoA dehydrogenase: BALOs_2997.
Step 26: Crotonoyl-CoA <=> (S)-3-Hydroxybutanoyl-CoA. (S)-3-Hydroxybutanoyl-CoA <=> Crotonoyl-CoA + H2O (R03026, EC 4.2.1.150, 4.2.1.17). Catalysed by enoyl-CoA hydratase: paaF; short-chain-enoyl-CoA hydratase: crt (BALOs_0500); 3-hydroxyacyl-CoA dehydrogenase / enoyl-CoA hydratase / 3-hydroxybutyryl-CoA epimerase: fadJ.
Step 27: (S)-3-Hydroxybutanoyl-CoA <=> Acetoacetyl-CoA. (S)-3-Hydroxybutanoyl-CoA + NAD+ <=> Acetoacetyl-CoA + NADH + H+ (R01975, EC 1.1.1.35). Catalysed by 3-hydroxyacyl-CoA dehydrogenase / enoyl-CoA hydratase / 3-hydroxybutyryl-CoA epimerase: fadJ.
Step 28: Acetoacetyl-CoA <=> Acetyl-CoA. 2 Acetyl-CoA <=> CoA + Acetoacetyl-CoA (R00238, EC 2.3.1.9). Catalysed by acetyl-CoA C-acetyltransferase: BALOs_1618, BALOs_1836, BALOs_2564.

Citrate cycle (TCA cycle, Krebs cycle) (module M00009, complete in this genome)
Step 1: Acetyl-CoA + Oxaloacetate <=> Citrate. Citrate + CoA <=> Acetyl-CoA + H2O + Oxaloacetate (R00351, EC 2.3.3.1). Catalysed by citrate synthase: BALOs_1208.
Step 2: Citrate <=> Isocitrate. Citrate <=> cis-Aconitate + H2O (R01325, EC 4.2.1.3). Catalysed by aconitate hydratase: BALOs_0603; aconitate hydratase 2 / 2-methylisocitrate dehydratase: acnB (BALOs_2280). Then: Isocitrate <=> cis-Aconitate + H2O (R01900, EC 4.2.1.3). Catalysed by aconitate hydratase: BALOs_0603; aconitate hydratase 2 / 2-methylisocitrate dehydratase: acnB. Alternatively: Citrate <=> Isocitrate (R01324, EC 4.2.1.3). Catalysed by aconitate hydratase: BALOs_0603; aconitate hydratase 2 / 2-methylisocitrate dehydratase: acnB.
Step 3: Isocitrate <=> 2-Oxoglutarate. Isocitrate + NADP+ <=> Oxalosuccinate + NADPH + H+ (R01899, EC 1.1.1.42). Catalysed by isocitrate dehydrogenase: BALOs_1061. Then: Oxalosuccinate <=> 2-Oxoglutarate + CO2 (R00268, EC 1.1.1.42). Catalysed by isocitrate dehydrogenase: BALOs_1061. Alternatively: Isocitrate + NADP+ <=> 2-Oxoglutarate + CO2 + NADPH + H+ (R00267, EC 1.1.1.42). Catalysed by isocitrate dehydrogenase: BALOs_1061.
Step 4: 2-Oxoglutarate + Enzyme N6-(lipoyl)lysine => [Dihydrolipoyllysine-residue succinyltransferase] S-succinyldihydrolipoyllysine. 2-Oxoglutarate + Thiamin diphosphate <=> 3-Carboxy-1-hydroxypropyl-ThPP + CO2 (R00621, EC 1.2.4.2). Catalysed by 2-oxoglutarate dehydrogenase E1 component: BALOs_1914. Then: 3-Carboxy-1-hydroxypropyl-ThPP + Enzyme N6-(lipoyl)lysine <=> [Dihydrolipoyllysine-residue succinyltransferase] S-succinyldihydrolipoyllysine + Thiamin diphosphate (R03316, EC 1.2.4.2). Catalysed by 2-oxoglutarate dehydrogenase E1 component: BALOs_1914. Alternatively: 2-Oxoglutarate + Enzyme N6-(lipoyl)lysine <=> [Dihydrolipoyllysine-residue succinyltransferase] S-succinyldihydrolipoyllysine + CO2 (R01700, EC 1.2.4.2). Catalysed by 2-oxoglutarate dehydrogenase E1 component: BALOs_1914.
Step 5: [Dihydrolipoyllysine-residue succinyltransferase] S-succinyldihydrolipoyllysine => Succinyl-CoA + Enzyme N6-(dihydrolipoyl)lysine. Succinyl-CoA + Enzyme N6-(dihydrolipoyl)lysine <=> CoA + [Dihydrolipoyllysine-residue succinyltransferase] S-succinyldihydrolipoyllysine (R02570, EC 2.3.1.61). Catalysed by 2-oxoglutarate dehydrogenase E2 component (dihydrolipoamide succinyltransferase): BALOs_1913.
Step 6: Enzyme N6-(dihydrolipoyl)lysine <=> Enzyme N6-(lipoyl)lysine. Enzyme N6-(dihydrolipoyl)lysine + NAD+ <=> Enzyme N6-(lipoyl)lysine + NADH + H+ (R07618, EC 1.8.1.4). Catalysed by dihydrolipoyl dehydrogenase: BALOs_1912, BALOs_2516.
Step 7: Succinyl-CoA <=> Succinate. ATP + Succinate + CoA <=> ADP + Orthophosphate + Succinyl-CoA (R00405, EC 6.2.1.5). Catalysed by succinyl-CoA synthetase alpha subunit: sucD (BALOs_1978); succinyl-CoA synthetase beta subunit: sucC (BALOs_1979).
Step 8: Succinate <=> Fumarate. Quinone + Succinate <=> Hydroquinone + Fumarate (R02164, EC 1.3.5.1). Catalysed by succinate dehydrogenase flavoprotein subunit: sdhA (BALOs_1777); succinate dehydrogenase iron-sulfur subunit: sdhB (BALOs_1778); succinate dehydrogenase cytochrome b subunit: sdhC (BALOs_1776).
Step 9: Fumarate <=> (S)-Malate. (S)-Malate <=> Fumarate + H2O (R01082, EC 4.2.1.2). Catalysed by fumarate hydratase, class I: BALOs_1940; fumarate hydratase subunit beta: BALOs_1939; fumarate hydratase, class II: BALOs_0608.
Step 10: (S)-Malate <=> Oxaloacetate. (S)-Malate + NAD+ <=> Oxaloacetate + NADH + H+ (R00342, EC 1.1.1.37). Catalysed by malate dehydrogenase: mdh (BALOs_1456).

Deoxyribonucleotide biosynthesis, ADP/GDP/CDP/UDP => dATP/dGTP/dCTP/dUTP (module M00053, complete in this genome)
Step 1: ADP <=> dADP. dADP + Thioredoxin disulfide + H2O <=> Thioredoxin + ADP (R02017, EC 1.17.4.1). Catalysed by ribonucleoside-diphosphate reductase alpha chain: BALOs_1524; ribonucleoside-diphosphate reductase beta chain: BALOs_1525.
Step 2: dADP <=> dATP. ATP + dADP <=> ADP + dATP (R01137, EC 2.7.4.6). Catalysed by nucleoside-diphosphate kinase: BALOs_1977.
Step 3: New starting compound: GDP <=> dGDP. dGDP + Thioredoxin disulfide + H2O <=> GDP + Thioredoxin (R02019, EC 1.17.4.1). Catalysed by ribonucleoside-diphosphate reductase alpha chain: BALOs_1524; ribonucleoside-diphosphate reductase beta chain: BALOs_1525.
Step 4: dGDP <=> dGTP. ATP + dGDP <=> ADP + dGTP (R01857, EC 2.7.4.6). Catalysed by nucleoside-diphosphate kinase: BALOs_1977.
Step 5: New starting compound: CDP <=> dCDP. dCDP + Thioredoxin disulfide + H2O <=> Thioredoxin + CDP (R02024, EC 1.17.4.1). Catalysed by ribonucleoside-diphosphate reductase alpha chain: BALOs_1524; ribonucleoside-diphosphate reductase beta chain: BALOs_1525.
Step 6: dCDP <=> dCTP. ATP + dCDP <=> ADP + dCTP (R02326, EC 2.7.4.6). Catalysed by nucleoside-diphosphate kinase: BALOs_1977.
Step 7: New starting compound: UDP <=> dUDP. dUDP + Thioredoxin disulfide + H2O <=> Thioredoxin + UDP (R02018, EC 1.17.4.1). Catalysed by ribonucleoside-diphosphate reductase alpha chain: BALOs_1524; ribonucleoside-diphosphate reductase beta chain: BALOs_1525.
Step 8: dUDP <=> dUTP. ATP + dUDP <=> ADP + dUTP (R02331, EC 2.7.4.6). Catalysed by nucleoside-diphosphate kinase: BALOs_1977.

PreQ1 biosynthesis, GTP => 7-Aminomethyl-7-deazaguanine (module M00988, complete in this genome)
Step 1: GTP <=> Formamidopyrimidine nucleoside triphosphate. GTP + H2O <=> Formamidopyrimidine nucleoside triphosphate (R00428, EC 3.5.4.16). Catalysed by GTP cyclohydrolase IB: BALOs_2330.
Step 2: Formamidopyrimidine nucleoside triphosphate <=> 2,5-Diaminopyrimidine nucleoside triphosphate. Formamidopyrimidine nucleoside triphosphate + H2O <=> 2,5-Diaminopyrimidine nucleoside triphosphate + Formate (R05046, EC 3.5.4.16). Catalysed by GTP cyclohydrolase IB: BALOs_2330.
Step 3: 2,5-Diaminopyrimidine nucleoside triphosphate <=> 2,5-Diamino-6-(5'-triphosphoryl-3',4'-trihydroxy-2'-oxopentyl)-amino-4-oxopyrimidine (R05048, EC 3.5.4.16). Catalysed by GTP cyclohydrolase IB: BALOs_2330.
Step 4: 2,5-Diamino-6-(5'-triphosphoryl-3',4'-trihydroxy-2'-oxopentyl)-amino-4-oxopyrimidine <=> 7,8-Dihydroneopterin 3'-triphosphate. 7,8-Dihydroneopterin 3'-triphosphate + H2O <=> 2,5-Diamino-6-(5'-triphosphoryl-3',4'-trihydroxy-2'-oxopentyl)-amino-4-oxopyrimidine (R04639, EC 3.5.4.16). Catalysed by GTP cyclohydrolase IB: BALOs_2330.
Step 5: 7,8-Dihydroneopterin 3'-triphosphate <=> 6-Carboxy-5,6,7,8-tetrahydropterin. 7,8-Dihydroneopterin 3'-triphosphate + H2O <=> 6-Carboxy-5,6,7,8-tetrahydropterin + Acetaldehyde + Triphosphate (R09959, EC 4.1.2.50). Catalysed by 6-pyruvoyltetrahydropterin/6-carboxytetrahydropterin synthase: queD (BALOs_2432).
Step 6: 6-Carboxy-5,6,7,8-tetrahydropterin <=> 7-Carboxy-7-carbaguanine. 6-Carboxy-5,6,7,8-tetrahydropterin <=> 7-Carboxy-7-carbaguanine + Ammonia (R10002, EC 4.3.99.3). Catalysed by 7-carboxy-7-deazaguanine synthase: queE (BALOs_1782).
Step 7: 7-Carboxy-7-carbaguanine <=> 7-Cyano-7-carbaguanine. 2 ATP + Ammonia + 7-Carboxy-7-carbaguanine <=> 2 AMP + 2 Diphosphate + 7-Cyano-7-carbaguanine (R09978, EC 6.3.4.20). Catalysed by 7-cyano-7-deazaguanine synthase: queC (BALOs_1104).
Step 8: 7-Cyano-7-carbaguanine <=> 7-Aminomethyl-7-carbaguanine. 7-Aminomethyl-7-carbaguanine + 2 NADP+ <=> 7-Cyano-7-carbaguanine + 2 NADPH + 2 H+ (R07605, EC 1.7.1.13). Catalysed by 7-cyano-7-deazaguanine reductase: queF1 (BALOs_1765).

UDP-MurNAc biosynthesis, Fru-6P => UDP-MurNAc (module M00995, complete in this genome)
Step 1: D-Fructose 6-phosphate <=> D-Glucosamine 6-phosphate. L-Glutamine + D-Fructose 6-phosphate <=> L-Glutamate + D-Glucosamine 6-phosphate (R00768, EC 2.6.1.16). Catalysed by glutamine---fructose-6-phosphate transaminase (isomerizing): BALOs_0209.
Step 2: D-Glucosamine 6-phosphate <=> alpha-D-Glucosamine 1-phosphate. alpha-D-Glucosamine 1-phosphate <=> D-Glucosamine 6-phosphate (R02060, EC 5.4.2.10). Catalysed by phosphoglucosamine mutase: glmM (BALOs_1725).
Step 3: alpha-D-Glucosamine 1-phosphate <=> N-Acetyl-alpha-D-glucosamine 1-phosphate. Acetyl-CoA + alpha-D-Glucosamine 1-phosphate <=> CoA + N-Acetyl-alpha-D-glucosamine 1-phosphate (R05332, EC 2.3.1.157). Catalysed by bifunctional UDP-N-acetylglucosamine pyrophosphorylase / glucosamine-1-phosphate N-acetyltransferase: glmU (BALOs_0208).
Step 4: N-Acetyl-alpha-D-glucosamine 1-phosphate <=> UDP-N-acetyl-alpha-D-glucosamine. UTP + N-Acetyl-alpha-D-glucosamine 1-phosphate <=> Diphosphate + UDP-N-acetyl-alpha-D-glucosamine (R00416, EC 2.7.7.23). Catalysed by bifunctional UDP-N-acetylglucosamine pyrophosphorylase / glucosamine-1-phosphate N-acetyltransferase: glmU.
Step 5: UDP-N-acetyl-alpha-D-glucosamine <=> UDP-N-acetyl-3-(1-carboxyvinyl)-D-glucosamine. Phosphoenolpyruvate + UDP-N-acetyl-alpha-D-glucosamine <=> UDP-N-acetyl-3-(1-carboxyvinyl)-D-glucosamine + Orthophosphate (R00660, EC 2.5.1.7). Catalysed by UDP-N-acetylglucosamine 1-carboxyvinyltransferase: murA (BALOs_0645).
Step 6: UDP-N-acetyl-3-(1-carboxyvinyl)-D-glucosamine <=> UDP-N-acetylmuramate. UDP-N-acetylmuramate + NAD+ <=> UDP-N-acetyl-3-(1-carboxyvinyl)-D-glucosamine + NADH + H+ (R03191, EC 1.3.1.98). Catalysed by UDP-N-acetylmuramate dehydrogenase: murB (BALOs_0097). Alternatively: UDP-N-acetylmuramate + NADP+ <=> UDP-N-acetyl-3-(1-carboxyvinyl)-D-glucosamine + NADPH + H+ (R03192, EC 1.3.1.98). Catalysed by UDP-N-acetylmuramate dehydrogenase: murB.

Glycolysis, core module involving three-carbon compounds (module M00002, complete in this genome)
Step 1: Glycerone phosphate <=> D-Glyceraldehyde 3-phosphate. D-Glyceraldehyde 3-phosphate <=> Glycerone phosphate (R01015, EC 5.3.1.1). Catalysed by triosephosphate isomerase (TIM): BALOs_0526.
Step 2: D-Glyceraldehyde 3-phosphate <=> 3-Phospho-D-glyceroyl phosphate. D-Glyceraldehyde 3-phosphate + Orthophosphate + NAD+ <=> 3-Phospho-D-glyceroyl phosphate + NADH + H+ (R01061, EC 1.2.1.12). Catalysed by glyceraldehyde 3-phosphate dehydrogenase (phosphorylating): BALOs_0528.
Step 3: 3-Phospho-D-glyceroyl phosphate <=> 3-Phospho-D-glycerate. ATP + 3-Phospho-D-glycerate <=> ADP + 3-Phospho-D-glyceroyl phosphate (R01512, EC 2.7.2.3). Catalysed by phosphoglycerate kinase: BALOs_0527.
Step 4: 3-Phospho-D-glycerate <=> 2-Phospho-D-glycerate. 2-Phospho-D-glycerate <=> 3-Phospho-D-glycerate (R01518, EC 5.4.2.12). Catalysed by 2,3-bisphosphoglycerate-independent phosphoglycerate mutase: gpmI (BALOs_2700).
Step 5: 2-Phospho-D-glycerate <=> Phosphoenolpyruvate. 2-Phospho-D-glycerate <=> Phosphoenolpyruvate + H2O (R00658, EC 4.2.1.11). Catalysed by enolase 1/2/3: BALOs_1652.
Step 6: Phosphoenolpyruvate <=> Pyruvate. ATP + Pyruvate <=> ADP + Phosphoenolpyruvate (R00200, EC 2.7.1.40). Catalysed by pyruvate kinase: BALOs_1117.

Pyrimidine deoxyribonucleotide biosynthesis, UDP => dTTP (module M00938, complete in this genome)
Step 1: UDP <=> dUDP. Reaction R02018 (BALOs_1524, BALOs_1525), as in step 7 of module M00053.
Step 2: dUDP <=> dUTP. Reaction R02331 (BALOs_1977), as in step 8 of module M00053.
Step 3: dUTP <=> dUMP. dUTP + H2O <=> dUMP + Diphosphate (R02100, EC 3.6.1.23). Catalysed by dUTP diphosphatase: dut (BALOs_1491).
Step 4: dUMP <=> dTMP. dUMP + 5,10-Methylenetetrahydrofolate <=> Dihydrofolate + dTMP (R02101, EC 2.1.1.45). Catalysed by thymidylate synthase: thyA (BALOs_1516).
Step 5: dTMP <=> dTDP. ATP + dTMP <=> ADP + dTDP (R02094, EC 2.7.4.9). Catalysed by dTMP kinase: BALOs_1625.
Step 6: dTDP <=> dTTP. ATP + dTDP <=> ADP + dTTP (R02093, EC 2.7.4.6). Catalysed by nucleoside-diphosphate kinase: BALOs_1977.

Guanine ribonucleotide biosynthesis, IMP => GDP,GTP (module M00050, complete in this genome)
Step 1: IMP <=> Xanthosine 5'-phosphate. IMP + NAD+ + H2O <=> Xanthosine 5'-phosphate + NADH + H+ (R01130, EC 1.1.1.205). Catalysed by IMP dehydrogenase: guaB (BALOs_1188), guaB (BALOs_1735).
Step 2: Xanthosine 5'-phosphate <=> GMP. ATP + Xanthosine 5'-phosphate + Ammonia <=> AMP + Diphosphate + GMP (R01230, EC 6.3.5.2). Catalysed by GMP synthase (glutamine-hydrolysing): guaA (BALOs_1189). Alternatively: ATP + Xanthosine 5'-phosphate + L-Glutamine + H2O <=> AMP + Diphosphate + GMP + L-Glutamate (R01231, EC 6.3.5.2). Catalysed by GMP synthase (glutamine-hydrolysing): guaA.
Step 3: GMP <=> GDP. ATP + GMP <=> ADP + GDP (R00332, EC 2.7.4.8). Catalysed by guanylate kinase: BALOs_0373.
Step 4: GDP <=> GTP. ATP + GDP <=> ADP + GTP (R00330, EC 2.7.4.6). Catalysed by nucleoside-diphosphate kinase: BALOs_1977.

Pyrimidine ribonucleotide biosynthesis, UMP => UDP/UTP,CDP/CTP (module M00052, complete in this genome)
Step 1: UMP <=> UDP. ATP + UMP <=> ADP + UDP (R00158, EC 2.7.4.22). Catalysed by uridylate kinase: pyrH (BALOs_0250).
Step 2: UDP <=> UTP. ATP + UDP <=> ADP + UTP (R00156, EC 2.7.4.6). Catalysed by nucleoside-diphosphate kinase: BALOs_1977.
Step 3: UTP <=> CTP. ATP + UTP + Ammonia <=> ADP + Orthophosphate + CTP (R00571, EC 6.3.4.2). Catalysed by CTP synthase: BALOs_2144. Alternatively: ATP + UTP + L-Glutamine + H2O <=> ADP + Orthophosphate + CTP + L-Glutamate (R00573, EC 6.3.4.2). Catalysed by CTP synthase: BALOs_2144.
Step 4: CTP <=> CDP. ATP + CDP <=> ADP + CTP (R00570, EC 2.7.4.6). Catalysed by nucleoside-diphosphate kinase: BALOs_1977.

ADP-LDmanHep biosynthesis, sedoheptulose-7P => ADP-LDmanHep (module M00064, complete in this genome)
Step 1: Sedoheptulose 7-phosphate <=> D-glycero-beta-D-manno-Heptose 7-phosphate (R05645, EC 5.3.1.28). Catalysed by D-sedoheptulose 7-phosphate isomerase: gmhA (BALOs_0291).
Step 2: D-glycero-beta-D-manno-Heptose 7-phosphate <=> D-glycero-beta-D-manno-Heptose 1,7-bisphosphate. ATP + D-glycero-beta-D-manno-Heptose 7-phosphate <=> ADP + D-glycero-beta-D-manno-Heptose 1,7-bisphosphate (R05646, EC 2.7.1.167). Catalysed by D-glycero-beta-D-manno-heptose-7-phosphate kinase: BALOs_1275.
Step 3: D-glycero-beta-D-manno-Heptose 1,7-bisphosphate <=> D-glycero-beta-D-manno-Heptose 1-phosphate. D-glycero-beta-D-manno-Heptose 1,7-bisphosphate + H2O <=> D-glycero-beta-D-manno-Heptose 1-phosphate + Orthophosphate (R05647, EC 3.1.3.82). Catalysed by D-glycero-D-manno-heptose 1,7-bisphosphate phosphatase: gmhB (BALOs_1678).
Step 4: D-glycero-beta-D-manno-Heptose 1-phosphate <=> ADP-D-glycero-beta-D-manno-heptose. ATP + D-glycero-beta-D-manno-Heptose 1-phosphate <=> Diphosphate + ADP-D-glycero-beta-D-manno-heptose (R05644, EC 2.7.7.70). Catalysed by D-glycero-beta-D-manno-heptose 1-phosphate adenylyltransferase: gmhC (BALOs_0109).
Step 5: ADP-D-glycero-beta-D-manno-heptose <=> ADP-L-glycero-beta-D-manno-heptose (R05176, EC 5.1.3.20). Catalysed by ADP-L-glycero-D-manno-heptose 6-epimerase: gmhD (BALOs_1897).

NAD biosynthesis, aspartate => quinolinate => NAD (module M00115, complete in this genome)
Step 1: L-Aspartate <=> Iminoaspartate. L-Aspartate + Oxygen <=> Iminoaspartate + Hydrogen peroxide (R00481, EC 1.4.3.16). Catalysed by L-aspartate oxidase: nadB (BALOs_2818).
Step 2: Iminoaspartate <=> Quinolinate. Quinolinate + 2 H2O + Orthophosphate <=> Iminoaspartate + Glycerone phosphate (R04292, EC 2.5.1.72). Catalysed by quinolinate synthase: nadA (BALOs_2715).
Step 3: Quinolinate <=> Nicotinate D-ribonucleotide. Nicotinate D-ribonucleotide + Diphosphate + CO2 <=> Quinolinate + 5-Phospho-alpha-D-ribose 1-diphosphate (R03348, EC 2.4.2.19). Catalysed by nicotinate-nucleotide pyrophosphorylase (carboxylating): nadC (BALOs_2819).
Step 4: Nicotinate D-ribonucleotide <=> Deamino-NAD+. ATP + Nicotinate D-ribonucleotide <=> Diphosphate + Deamino-NAD+ (R03005, EC 2.7.7.18). Catalysed by nicotinate-nucleotide adenylyltransferase: nadD (BALOs_1149).
Step 5: Deamino-NAD+ <=> NAD+. ATP + Deamino-NAD+ + L-Glutamine + H2O <=> AMP + Diphosphate + NAD+ + L-Glutamate (R00257, EC 6.3.5.1). Catalysed by NAD+ synthase (glutamine-hydrolysing): BALOs_1870.

Pentose phosphate pathway, non-oxidative phase, fructose-6P => ribose-5P (module M00007, complete in this genome)
Step 1: D-Fructose 6-phosphate + D-Glyceraldehyde 3-phosphate <=> D-Erythrose 4-phosphate + D-Xylulose 5-phosphate (R01067, EC 2.2.1.1). Catalysed by transketolase: BALOs_2235.
Step 2: D-Erythrose 4-phosphate + D-Fructose 6-phosphate <=> Sedoheptulose 7-phosphate + D-Glyceraldehyde 3-phosphate. Sedoheptulose 7-phosphate + D-Glyceraldehyde 3-phosphate <=> D-Erythrose 4-phosphate + D-Fructose 6-phosphate (R08575, EC 2.2.1.2). Catalysed by transaldolase: BALOs_1747.
Step 3: Sedoheptulose 7-phosphate + D-Glyceraldehyde 3-phosphate <=> D-Ribose 5-phosphate + D-Xylulose 5-phosphate (R01641, EC 2.2.1.1). Catalysed by transketolase: BALOs_2235.
Step 4: D-Xylulose 5-phosphate <=> D-Ribulose 5-phosphate. D-Ribulose 5-phosphate <=> D-Xylulose 5-phosphate (R01529, EC 5.1.3.1). Catalysed by ribulose-phosphate 3-epimerase: rpe (BALOs_3020).
Step 5: D-Ribulose 5-phosphate <=> D-Ribose 5-phosphate. D-Ribose 5-phosphate <=> D-Ribulose 5-phosphate (R01056, EC 5.3.1.6). Catalysed by ribose 5-phosphate isomerase B: rpiB (BALOs_2694).

Coenzyme A biosynthesis, pantothenate => CoA (module M00120, complete in this genome)
Step 1: Pantothenate <=> D-4'-Phosphopantothenate. ATP + Pantothenate <=> ADP + D-4'-Phosphopantothenate (R03018, EC 2.7.1.33). Catalysed by type III pantothenate kinase: coaX (BALOs_0462).
Step 2: D-4'-Phosphopantothenate <=> (R)-4'-Phosphopantothenoyl-L-cysteine. CTP + D-4'-Phosphopantothenate + L-Cysteine <=> CMP + Diphosphate + (R)-4'-Phosphopantothenoyl-L-cysteine (R04231, EC 6.3.2.5). Catalysed by phosphopantothenoylcysteine decarboxylase / phosphopantothenate---cysteine ligase: coaBC (BALOs_0461).
Step 3: (R)-4'-Phosphopantothenoyl-L-cysteine <=> Pantetheine 4'-phosphate. (R)-4'-Phosphopantothenoyl-L-cysteine <=> Pantetheine 4'-phosphate + CO2 (R03269, EC 4.1.1.36). Catalysed by phosphopantothenoylcysteine decarboxylase / phosphopantothenate---cysteine ligase: coaBC.
Step 4: Pantetheine 4'-phosphate <=> Dephospho-CoA. ATP + Pantetheine 4'-phosphate <=> Diphosphate + Dephospho-CoA (R03035, EC 2.7.7.3). Catalysed by pantetheine-phosphate adenylyltransferase: BALOs_2357.
